Pathway: Steroid degradation - Flavobacterium psychrophilum V3-5
KEGG pathway fpv00984
Organism: Flavobacterium psychrophilum V3-5 (Prokaryotes > Bacteria > Bacteroidota > Flavobacterium)
The steps and any description are KEGG's general ones. This genome's genes are matched to them by orthology.
Class: Metabolism > Xenobiotics biodegradation and metabolism

Reactions:
3-[(3aS,4S,5R,7aS)-5-Hydroxy-7a-methyl-1-oxooctahydro-1H-inden-4-yl]-3-oxopropanoyl-CoA => Acetyl-CoA + (3aS,4S,5R,7aS)-5-Hydroxy-7a-methyl-1-oxooctahydro-1H-indene-4-carboxyl-CoA. 3-[(3aS,4S,5R,7aS)-5-Hydroxy-7a-methyl-1-oxooctahydro-1H-inden-4-yl]-3-oxopropanoyl-CoA + CoA <=> (3aS,4S,5R,7aS)-5-Hydroxy-7a-methyl-1-oxooctahydro-1H-indene-4-carboxyl-CoA + Acetyl-CoA (R13479, EC 2.3.1.16). Catalysed by acetyl-CoA acyltransferase: IA03_08365.
9-Carboxy-6-methyl-3,7-dioxononanoyl-CoA => Acetyl-CoA + 7-Carboxy-4-methyl-5-oxoheptanoyl-CoA. 9-Carboxy-6-methyl-3,7-dioxononanoyl-CoA + CoA <=> 7-Carboxy-4-methyl-5-oxoheptanoyl-CoA + Acetyl-CoA (R13483, EC 2.3.1.16). Catalysed by acetyl-CoA acyltransferase: IA03_08365.
3,24-Dioxocholest-4-en-26-oyl-CoA => Propanoyl-CoA + 3-Oxochol-4-en-24-oyl-CoA. 3,24-Dioxocholest-4-en-26-oyl-CoA + CoA <=> 3-Oxochol-4-en-24-oyl-CoA + Propanoyl-CoA (R13467, EC 2.3.1.16). Catalysed by acetyl-CoA acyltransferase: IA03_08365.
3,22-Dioxochol-4-en-24-oyl-CoA => Acetyl-CoA + 3-Oxopregnene-20-carboxyl-CoA. 3,22-Dioxochol-4-en-24-oyl-CoA + CoA <=> 3-Oxopregnene-20-carboxyl-CoA + Acetyl-CoA (R13471, EC 2.3.1.16). Catalysed by acetyl-CoA acyltransferase: IA03_08365.
